Thiamine metabolism in Fructilactobacillus fructivorans
Subsystem of Lactobacillus fructivorans strain DSM 20350 (Tjmoutinho/Lactobacillus), a genome-scale metabolic model of Fructilactobacillus fructivorans. It holds 5 reactions and 5 genes.
The model file names no subsystems; reactions are grouped by the subsystem or pathway that their identifiers have in BiGG, VMH, KEGG or MetaCyc, so a group may be only a fragment of its pathway.

1. ATP:4-amino-5-hydroxymethyl-2-methylpyrimidine 5-phosphotransferase (rxn02484_c), EC 2.7.1.49
   ATP + Toxopyrimidine ⇌ ADP + H+ + 4-Amino-5-phosphomethyl-2-methylpyrimidine  (cytosol)
   Genes: 1614_._10_._peg_._1195 or 1614_._10_._peg_._1234

2. ATP:4-amino-2-methyl-5-phosphomethylpyrimidine phosphotransferase (rxn03108_c), EC 2.7.4.7
   ATP + H+ + 4-Amino-5-phosphomethyl-2-methylpyrimidine ⇌ ADP + 4-Amino-2-methyl-5-diphosphomethylpyrimidine  (cytosol)
   Genes: 1614_._10_._peg_._1195 or 1614_._10_._peg_._1234

3. 2-methyl-4-amino-5-hydroxymethylpyrimidine-diphosphate:4-methyl-5-(2-phosphoethyl)-thiazole 2-methyl-4-aminopyridine-5-methenyltransferase (rxn02305_c), EC 2.5.1.3
   4-Methyl-5--2-phosphoethyl-thiazole + 4-Amino-2-methyl-5-diphosphomethylpyrimidine ⇌ PPi + Thiamine phosphate  (cytosol)
   Genes: 1614_._10_._peg_._1194

4. ATP:thiamin-phosphate phosphotransferase (rxn00438_c), EC 2.7.4.16
   ATP + H+ + Thiamine phosphate ⇌ ADP + TPP  (cytosol)
   Genes: 1614_._10_._peg_._97

5. ATP:thiamine diphosphotransferase (rxn00440_c), EC 2.7.6.2
   ATP + Thiamin ⇌ AMP + TPP + H+  (cytosol)
   Genes: 1614_._10_._peg_._120